# Metabolic pathways - Arthrobacter oryzae (part 2 of 8)
KEGG pathway aod01100
Organism: Arthrobacter oryzae (Prokaryotes > Bacteria > Actinomycetota > Arthrobacter)
Derived from the reference map by orthology, which does not show that the pathway is active here.

[Siroheme biosynthesis, glutamyl-tRNA => siroheme (module M00846, complete in this genome)]
Step 2: (S)-4-Amino-5-oxopentanoate <=> 5-Aminolevulinate. 5-Aminolevulinate <=> (S)-4-Amino-5-oxopentanoate (R02272, EC 5.4.3.8). Catalysed by glutamate-1-semialdehyde 2,1-aminomutase: hemL (Q8Z05_00685).
Step 3: 5-Aminolevulinate <=> Porphobilinogen. 2 5-Aminolevulinate <=> Porphobilinogen + 2 H2O (R00036, EC 4.2.1.24). Catalysed by porphobilinogen synthase: hemB (Q8Z05_00695).
Step 4: Porphobilinogen <=> Hydroxymethylbilane. 4 Porphobilinogen + H2O <=> Hydroxymethylbilane + 4 Ammonia (R00084, EC 2.5.1.61). Catalysed by hydroxymethylbilane synthase: hemC (Q8Z05_00705).
Step 5: Hydroxymethylbilane <=> Uroporphyrinogen III. Hydroxymethylbilane <=> Uroporphyrinogen III + H2O (R03165, EC 4.2.1.75). Catalysed by uroporphyrinogen-III synthase: Q8Z05_14125; uroporphyrinogen III methyltransferase / synthase: Q8Z05_00700.
Step 6: Uroporphyrinogen III <=> Precorrin 2. 2 S-Adenosyl-L-methionine + Uroporphyrinogen III <=> 2 S-Adenosyl-L-homocysteine + Precorrin 2 (R03194, EC 2.1.1.107). Catalysed by uroporphyrin-III C-methyltransferase / precorrin-2 dehydrogenase / sirohydrochlorin ferrochelatase: cobA (Q8Z05_02420); uroporphyrin-III C-methyltransferase: cobA (Q8Z05_14130); uroporphyrinogen III methyltransferase / synthase: Q8Z05_00700.
Step 7: Precorrin 2 <=> Sirohydrochlorin. Precorrin 2 + NAD+ <=> Sirohydrochlorin + NADH + H+ (R03947, EC 1.3.1.76). Catalysed by uroporphyrin-III C-methyltransferase / precorrin-2 dehydrogenase / sirohydrochlorin ferrochelatase: cobA.
Step 8: Sirohydrochlorin <=> Siroheme. Siroheme + 2 H+ <=> Fe2+ + Sirohydrochlorin (R02864, EC 4.99.1.4). Catalysed by uroporphyrin-III C-methyltransferase / precorrin-2 dehydrogenase / sirohydrochlorin ferrochelatase: cobA.

[UDP-MurNAc biosynthesis, Fru-6P => UDP-MurNAc (module M00995, complete in this genome)]
Step 1: D-Fructose 6-phosphate <=> D-Glucosamine 6-phosphate. L-Glutamine + D-Fructose 6-phosphate <=> L-Glutamate + D-Glucosamine 6-phosphate (R00768, EC 2.6.1.16). Catalysed by glutamine---fructose-6-phosphate transaminase (isomerizing): glmS (Q8Z05_01420).
Step 2: D-Glucosamine 6-phosphate <=> alpha-D-Glucosamine 1-phosphate. alpha-D-Glucosamine 1-phosphate <=> D-Glucosamine 6-phosphate (R02060, EC 5.4.2.10). Catalysed by phosphoglucosamine mutase: glmM (Q8Z05_01440).
Step 3: alpha-D-Glucosamine 1-phosphate <=> N-Acetyl-alpha-D-glucosamine 1-phosphate. Acetyl-CoA + alpha-D-Glucosamine 1-phosphate <=> CoA + N-Acetyl-alpha-D-glucosamine 1-phosphate (R05332, EC 2.3.1.157). Catalysed by bifunctional UDP-N-acetylglucosamine pyrophosphorylase / glucosamine-1-phosphate N-acetyltransferase: glmU (Q8Z05_13945).
Step 4: N-Acetyl-alpha-D-glucosamine 1-phosphate <=> UDP-N-acetyl-alpha-D-glucosamine. UTP + N-Acetyl-alpha-D-glucosamine 1-phosphate <=> Diphosphate + UDP-N-acetyl-alpha-D-glucosamine (R00416, EC 2.7.7.23). Catalysed by bifunctional UDP-N-acetylglucosamine pyrophosphorylase / glucosamine-1-phosphate N-acetyltransferase: glmU.
Step 5: UDP-N-acetyl-alpha-D-glucosamine <=> UDP-N-acetyl-3-(1-carboxyvinyl)-D-glucosamine. Phosphoenolpyruvate + UDP-N-acetyl-alpha-D-glucosamine <=> UDP-N-acetyl-3-(1-carboxyvinyl)-D-glucosamine + Orthophosphate (R00660, EC 2.5.1.7). Catalysed by UDP-N-acetylglucosamine 1-carboxyvinyltransferase: Q8Z05_06380, murA (Q8Z05_20725).
Step 6: UDP-N-acetyl-3-(1-carboxyvinyl)-D-glucosamine <=> UDP-N-acetylmuramate. UDP-N-acetylmuramate + NAD+ <=> UDP-N-acetyl-3-(1-carboxyvinyl)-D-glucosamine + NADH + H+ (R03191, EC 1.3.1.98). Catalysed by UDP-N-acetylmuramate dehydrogenase: Q8Z05_02005. Alternatively: UDP-N-acetylmuramate + NADP+ <=> UDP-N-acetyl-3-(1-carboxyvinyl)-D-glucosamine + NADPH + H+ (R03192, EC 1.3.1.98). Catalysed by UDP-N-acetylmuramate dehydrogenase: Q8Z05_02005.

[Methylcitrate cycle (module M00982, complete in this genome)]
Step 1: Oxaloacetate + Propanoyl-CoA <=> 2-Methylcitrate. 2-Methylcitrate + CoA <=> Propanoyl-CoA + Oxaloacetate + H2O (R00931, EC 2.3.3.5). Catalysed by 2-methylcitrate synthase: Q8Z05_15395.
Step 2: 2-Methylcitrate <=> 2-Methyl-trans-aconitate. Reaction R11263. No gene is listed for this step.
Step 3: 2-Methyl-trans-aconitate <=> (Z)-But-2-ene-1,2,3-tricarboxylate. Reaction R11264. No gene is listed for this step.
- Alternative to steps 2-3: 2-Methylcitrate <=> (Z)-But-2-ene-1,2,3-tricarboxylate. 2-Methylcitrate <=> (Z)-But-2-ene-1,2,3-tricarboxylate + H2O (R04424, EC 4.2.1.79). Catalysed by 2-methylcitrate dehydratase: Q8Z05_15405.
Step 4: (Z)-But-2-ene-1,2,3-tricarboxylate <=> (2S,3R)-3-Hydroxybutane-1,2,3-tricarboxylate. (2S,3R)-3-Hydroxybutane-1,2,3-tricarboxylate <=> (Z)-But-2-ene-1,2,3-tricarboxylate + H2O (R04425, EC 4.2.1.99). Catalysed by aconitate hydratase A / 2-methylisocitrate dehydratase: acnA.
Step 5: (2S,3R)-3-Hydroxybutane-1,2,3-tricarboxylate <=> Succinate. (2S,3R)-3-Hydroxybutane-1,2,3-tricarboxylate <=> Pyruvate + Succinate (R00409, EC 4.1.3.30). Catalysed by isocitrate/methylisocitrate lyase: aceA (Q8Z05_10930); methylisocitrate lyase: prpB (Q8Z05_15400).
Step 6: Succinate <=> Fumarate. Reaction R02164 (sdhA, Q8Z05_13485, sdhC, Q8Z05_13495), as in step 8 of module M00009.
Step 7: Fumarate <=> (S)-Malate. Reaction R01082 (Q8Z05_13760), as in step 9 of module M00009.
Step 8: (S)-Malate <=> Oxaloacetate. Reaction R00361 (Q8Z05_20905), as in step 10 of module M00009.

[Shikimate pathway, phosphoenolpyruvate + erythrose-4P => chorismate (module M00022, complete in this genome)]
Step 1: Phosphoenolpyruvate + D-Erythrose 4-phosphate <=> 2-Dehydro-3-deoxy-D-arabino-heptonate 7-phosphate. Phosphoenolpyruvate + D-Erythrose 4-phosphate + H2O <=> 2-Dehydro-3-deoxy-D-arabino-heptonate 7-phosphate + Orthophosphate (R01826, EC 2.5.1.54). Catalysed by 3-deoxy-7-phosphoheptulonate synthase: Q8Z05_03475, Q8Z05_15550.
Step 2: 2-Dehydro-3-deoxy-D-arabino-heptonate 7-phosphate <=> 3-Dehydroquinate. 2-Dehydro-3-deoxy-D-arabino-heptonate 7-phosphate <=> 3-Dehydroquinate + Orthophosphate (R03083, EC 4.2.3.4). Catalysed by 3-dehydroquinate synthase: aroB (Q8Z05_19460).
Step 3: 3-Dehydroquinate <=> 3-Dehydroshikimate. 3-Dehydroquinate <=> 3-Dehydroshikimate + H2O (R03084, EC 4.2.1.10). Catalysed by 3-dehydroquinate dehydratase II: aroQ (Q8Z05_03920).
Step 4: 3-Dehydroshikimate <=> Shikimate. Reaction R02413. No gene is listed for this step.
Step 5: Shikimate <=> Shikimate 3-phosphate. ATP + Shikimate <=> ADP + Shikimate 3-phosphate (R02412, EC 2.7.1.71). Catalysed by shikimate kinase: Q8Z05_19465.
Step 6: Shikimate 3-phosphate <=> 5-O-(1-Carboxyvinyl)-3-phosphoshikimate. Phosphoenolpyruvate + Shikimate 3-phosphate <=> Orthophosphate + 5-O-(1-Carboxyvinyl)-3-phosphoshikimate (R03460, EC 2.5.1.19). Catalysed by 3-phosphoshikimate 1-carboxyvinyltransferase: aroA (Q8Z05_00090).
Step 7: 5-O-(1-Carboxyvinyl)-3-phosphoshikimate <=> Chorismate. 5-O-(1-Carboxyvinyl)-3-phosphoshikimate <=> Chorismate + Orthophosphate (R01714, EC 4.2.3.5). Catalysed by chorismate synthase: aroC (Q8Z05_19470).

[Threonine biosynthesis, aspartate => homoserine => threonine (module M00018, complete in this genome)]
Step 1: L-Aspartate <=> 4-Phospho-L-aspartate. Reaction R00480 (Q8Z05_10760), as in step 1 of module M00016.
Step 2: 4-Phospho-L-aspartate <=> L-Aspartate 4-semialdehyde. Reaction R02291 (asd), as in step 2 of module M00016.
Step 3: L-Aspartate 4-semialdehyde <=> L-Homoserine. L-Homoserine + NAD+ <=> L-Aspartate 4-semialdehyde + NADH + H+ (R01773, EC 1.1.1.3). Catalysed by homoserine dehydrogenase: Q8Z05_21290. Alternatively: L-Homoserine + NADP+ <=> L-Aspartate 4-semialdehyde + NADPH + H+ (R01775, EC 1.1.1.3). Catalysed by homoserine dehydrogenase: Q8Z05_21290.
Step 4: L-Homoserine <=> O-Phospho-L-homoserine. ATP + L-Homoserine <=> ADP + O-Phospho-L-homoserine (R01771, EC 2.7.1.39). Catalysed by homoserine kinase: thrB (Q8Z05_21280).
Step 5: O-Phospho-L-homoserine <=> L-Threonine. O-Phospho-L-homoserine + H2O <=> L-Threonine + Orthophosphate (R01466, EC 4.2.3.1). Catalysed by threonine synthase: thrC (Q8Z05_21285).

[Pyrimidine deoxyribonucleotide biosynthesis, UDP => dTTP (module M00938, complete in this genome)]
Step 1: UDP <=> dUDP. Reaction R02018 (nrdE, nrdF), as in step 7 of module M00053.
Step 2: dUDP <=> dUTP. Reaction R02331 (ndk), as in step 8 of module M00053.
Step 3: dUTP <=> dUMP. dUTP + H2O <=> dUMP + Diphosphate (R02100, EC 3.6.1.23). Catalysed by dUTP diphosphatase: dut (Q8Z05_15955).
Step 4: dUMP <=> dTMP. dUMP + 5,10-Methylenetetrahydrofolate <=> Dihydrofolate + dTMP (R02101, EC 2.1.1.45). Catalysed by thymidylate synthase: Q8Z05_01970.
Step 5: dTMP <=> dTDP. ATP + dTMP <=> ADP + dTDP (R02094, EC 2.7.4.9). Catalysed by dTMP kinase: Q8Z05_08295, tmk (Q8Z05_11515).
Step 6: dTDP <=> dTTP. ATP + dTDP <=> ADP + dTTP (R02093, EC 2.7.4.6). Catalysed by nucleoside-diphosphate kinase: ndk.

[Betaine degradation, bacteria, betaine => pyruvate (module M00975, complete in this genome)]
Step 1: Betaine <=> N,N-Dimethylglycine. Betaine + NADH + H+ + Oxygen <=> N,N-Dimethylglycine + NAD+ + Formaldehyde + H2O (R13016, EC 1.14.13.251). Catalysed by glycine betaine monooxygenase A: Q8Z05_17650; glycine betaine monooxygenase B: Q8Z05_17655.
Step 2: N,N-Dimethylglycine <=> Sarcosine. N,N-Dimethylglycine + Tetrahydrofolate + Oxygen <=> Sarcosine + 5,10-Methylenetetrahydrofolate + Hydrogen peroxide (R01564, EC 1.5.3.10). Catalysed by dimethylglycine oxidase: Q8Z05_05540, Q8Z05_05605.
Step 3: Sarcosine <=> Glycine. Sarcosine + H2O + Oxygen <=> Glycine + Formaldehyde + Hydrogen peroxide (R00610, EC 1.5.3.1). Catalysed by sarcosine oxidase: Q8Z05_08435; sarcosine oxidase, subunit alpha: Q8Z05_05475; sarcosine oxidase, subunit beta: Q8Z05_05485; sarcosine oxidase, subunit delta: Q8Z05_05480; sarcosine oxidase, subunit gamma: Q8Z05_05470. Alternatively: Sarcosine + Tetrahydrofolate + Oxygen <=> Glycine + 5,10-Methylenetetrahydrofolate + Hydrogen peroxide (R12967, EC 1.5.3.24). Catalysed by sarcosine oxidase, subunit alpha: Q8Z05_05475; sarcosine oxidase, subunit beta: Q8Z05_05485; sarcosine oxidase, subunit delta: Q8Z05_05480; sarcosine oxidase, subunit gamma: Q8Z05_05470.
Step 4: Glycine <=> L-Serine. 5,10-Methylenetetrahydrofolate + Glycine + H2O <=> Tetrahydrofolate + L-Serine (R00945, EC 2.1.2.1). Catalysed by glycine hydroxymethyltransferase: glyA (Q8Z05_05490), glyA (Q8Z05_11805), glyA (Q8Z05_13430).
Step 5: L-Serine <=> Pyruvate. L-Serine <=> Pyruvate + Ammonia (R00220, EC 4.3.1.17, 4.3.1.19). Catalysed by L-serine dehydratase: Q8Z05_05465, Q8Z05_08345, Q8Z05_11810; threonine dehydratase: Q8Z05_04450, ilvA (Q8Z05_13675).

[Ornithine biosynthesis, glutamate => ornithine (module M00028, complete in this genome)]
Step 1: L-Glutamate <=> N-Acetyl-L-glutamate. Acetyl-CoA + L-Glutamate <=> CoA + N-Acetyl-L-glutamate (R00259, EC 2.3.1.1). Catalysed by amino-acid N-acetyltransferase: Q8Z05_08940; glutamate N-acetyltransferase / amino-acid N-acetyltransferase: argJ (Q8Z05_15255); N-acetylglutamate synthase: Q8Z05_19580.
Step 2: N-Acetyl-L-glutamate <=> N-Acetyl-L-glutamate 5-phosphate. ATP + N-Acetyl-L-glutamate <=> ADP + N-Acetyl-L-glutamate 5-phosphate (R02649, EC 2.7.2.8). Catalysed by acetylglutamate kinase: argB (Q8Z05_15260).
Step 3: N-Acetyl-L-glutamate 5-phosphate <=> N-Acetyl-L-glutamate 5-semialdehyde. N-Acetyl-L-glutamate 5-semialdehyde + Orthophosphate + NADP+ <=> N-Acetyl-L-glutamate 5-phosphate + NADPH + H+ (R03443, EC 1.2.1.38). Catalysed by N-acetyl-gamma-glutamyl-phosphate reductase: argC (Q8Z05_15250).
Step 4: N-Acetyl-L-glutamate 5-semialdehyde <=> N-Acetylornithine. N-Acetylornithine + 2-Oxoglutarate <=> N-Acetyl-L-glutamate 5-semialdehyde + L-Glutamate (R02283, EC 2.6.1.11). Catalysed by acetylornithine/N-succinyldiaminopimelate aminotransferase: Q8Z05_15265.
Step 5: N-Acetylornithine <=> L-Ornithine. N-Acetylornithine + L-Glutamate <=> L-Ornithine + N-Acetyl-L-glutamate (R02282, EC 2.3.1.35). Catalysed by glutamate N-acetyltransferase / amino-acid N-acetyltransferase: argJ.

[Guanine ribonucleotide biosynthesis, IMP => GDP,GTP (module M00050, complete in this genome)]
Step 1: IMP <=> Xanthosine 5'-phosphate. IMP + NAD+ + H2O <=> Xanthosine 5'-phosphate + NADH + H+ (R01130, EC 1.1.1.205). Catalysed by IMP dehydrogenase: Q8Z05_01220, guaB (Q8Z05_01250).
Step 2: Xanthosine 5'-phosphate <=> GMP. ATP + Xanthosine 5'-phosphate + Ammonia <=> AMP + Diphosphate + GMP (R01230, EC 6.3.5.2). Catalysed by GMP synthase (glutamine-hydrolysing): guaA (Q8Z05_01195), Q8Z05_14195. Alternatively: ATP + Xanthosine 5'-phosphate + L-Glutamine + H2O <=> AMP + Diphosphate + GMP + L-Glutamate (R01231, EC 6.3.5.2). Catalysed by GMP synthase (glutamine-hydrolysing): guaA, Q8Z05_14195.
Step 3: GMP <=> GDP. ATP + GMP <=> ADP + GDP (R00332, EC 2.7.4.8). Catalysed by guanylate kinase: gmk (Q8Z05_19395).
Step 4: GDP <=> GTP. ATP + GDP <=> ADP + GTP (R00330, EC 2.7.4.6). Catalysed by nucleoside-diphosphate kinase: ndk.

[Pyrimidine ribonucleotide biosynthesis, UMP => UDP/UTP,CDP/CTP (module M00052, complete in this genome)]
Step 1: UMP <=> UDP. ATP + UMP <=> ADP + UDP (R00158, EC 2.7.4.22). Catalysed by uridylate kinase: pyrH (Q8Z05_14615).
Step 2: UDP <=> UTP. ATP + UDP <=> ADP + UTP (R00156, EC 2.7.4.6). Catalysed by nucleoside-diphosphate kinase: ndk.
Step 3: UTP <=> CTP. ATP + UTP + Ammonia <=> ADP + Orthophosphate + CTP (R00571, EC 6.3.4.2). Catalysed by CTP synthase: Q8Z05_15375. Alternatively: ATP + UTP + L-Glutamine + H2O <=> ADP + Orthophosphate + CTP + L-Glutamate (R00573, EC 6.3.4.2). Catalysed by CTP synthase: Q8Z05_15375.
Step 4: CTP <=> CDP. ATP + CDP <=> ADP + CTP (R00570, EC 2.7.4.6). Catalysed by nucleoside-diphosphate kinase: ndk.

[Glucuronate degradation, glucuronate => pyruvate + glyceraldehyde-3P (module M00061, complete in this genome)]
Step 1: D-Glucuronate <=> D-Fructuronate (R01482, EC 5.3.1.12). Catalysed by glucuronate isomerase: uxaC (Q8Z05_10490).
Step 2: D-Fructuronate <=> D-Mannonate. D-Mannonate + NAD+ <=> D-Fructuronate + NADH + H+ (R02454, EC 1.1.1.57). Catalysed by fructuronate reductase: Q8Z05_10495, Q8Z05_17705.
Step 3: D-Mannonate <=> 2-Dehydro-3-deoxy-D-gluconate. D-Mannonate <=> 2-Dehydro-3-deoxy-D-gluconate + H2O (R05606, EC 4.2.1.8). Catalysed by mannonate dehydratase: Q8Z05_10510, Q8Z05_17695.
Step 4: 2-Dehydro-3-deoxy-D-gluconate <=> 2-Dehydro-3-deoxy-6-phospho-D-gluconate. ATP + 2-Dehydro-3-deoxy-D-gluconate <=> ADP + 2-Dehydro-3-deoxy-6-phospho-D-gluconate (R01541, EC 2.7.1.45). Catalysed by 2-dehydro-3-deoxygluconokinase: Q8Z05_17700.
Step 5: 2-Dehydro-3-deoxy-6-phospho-D-gluconate <=> Pyruvate + D-Glyceraldehyde 3-phosphate. 2-Dehydro-3-deoxy-6-phospho-D-gluconate <=> D-Glyceraldehyde 3-phosphate + Pyruvate (R05605, EC 4.1.2.14). Catalysed by 2-dehydro-3-deoxyphosphogluconate aldolase / (4S)-4-hydroxy-2-oxoglutarate aldolase: eda (Q8Z05_17710).

[NAD biosynthesis, aspartate => quinolinate => NAD (module M00115, complete in this genome)]
Step 1: L-Aspartate <=> Iminoaspartate. L-Aspartate + Oxygen <=> Iminoaspartate + Hydrogen peroxide (R00481, EC 1.4.3.16). Catalysed by L-aspartate oxidase: nadB (Q8Z05_20960).
Step 2: Iminoaspartate <=> Quinolinate. Quinolinate + 2 H2O + Orthophosphate <=> Iminoaspartate + Glycerone phosphate (R04292, EC 2.5.1.72). Catalysed by quinolinate synthase: nadA (Q8Z05_20965).
Step 3: Quinolinate <=> Nicotinate D-ribonucleotide. Nicotinate D-ribonucleotide + Diphosphate + CO2 <=> Quinolinate + 5-Phospho-alpha-D-ribose 1-diphosphate (R03348, EC 2.4.2.19). Catalysed by nicotinate-nucleotide pyrophosphorylase (carboxylating): nadC (Q8Z05_20955).
Step 4: Nicotinate D-ribonucleotide <=> Deamino-NAD+. ATP + Nicotinate D-ribonucleotide <=> Diphosphate + Deamino-NAD+ (R03005, EC 2.7.7.18). Catalysed by nicotinate-nucleotide adenylyltransferase: nadD (Q8Z05_20065).
Step 5: Deamino-NAD+ <=> NAD+. ATP + Deamino-NAD+ + Ammonia <=> AMP + Diphosphate + NAD+ (R00189, EC 6.3.1.5). Catalysed by NAD+ synthase: nadE (Q8Z05_10435).

[Pantothenate biosynthesis, valine/L-aspartate => pantothenate (module M00119, complete in this genome)]
Step 1: L-Valine <=> 3-Methyl-2-oxobutanoic acid. Reaction R01214 (Q8Z05_20800), as in step 5 of module M00019.
Step 2: 3-Methyl-2-oxobutanoic acid <=> 2-Dehydropantoate. 5,10-Methylenetetrahydrofolate + 3-Methyl-2-oxobutanoic acid + H2O <=> Tetrahydrofolate + 2-Dehydropantoate (R01226, EC 2.1.2.11). Catalysed by 3-methyl-2-oxobutanoate hydroxymethyltransferase: panB (Q8Z05_15740).
Step 3: 2-Dehydropantoate <=> (R)-Pantoate. (R)-Pantoate + NADP+ <=> 2-Dehydropantoate + NADPH + H+ (R02472, EC 1.1.1.169). Catalysed by 2-dehydropantoate 2-reductase: Q8Z05_06040.
Step 4: New starting compound: L-Aspartate <=> beta-Alanine. L-Aspartate <=> beta-Alanine + CO2 (R00489, EC 4.1.1.11). Catalysed by aspartate 1-decarboxylase: Q8Z05_06510.
Step 5: (R)-Pantoate + beta-Alanine <=> Pantothenate. ATP + (R)-Pantoate + beta-Alanine <=> AMP + Diphosphate + Pantothenate (R02473, EC 6.3.2.1). Catalysed by pantoate--beta-alanine ligase: Q8Z05_08890.

[Coenzyme A biosynthesis, pantothenate => CoA (module M00120, complete in this genome)]
Step 1: Pantothenate <=> D-4'-Phosphopantothenate. ATP + Pantothenate <=> ADP + D-4'-Phosphopantothenate (R03018, EC 2.7.1.33). Catalysed by type I pantothenate kinase: coaA (Q8Z05_01425).
Step 2: D-4'-Phosphopantothenate <=> (R)-4'-Phosphopantothenoyl-L-cysteine. CTP + D-4'-Phosphopantothenate + L-Cysteine <=> CMP + Diphosphate + (R)-4'-Phosphopantothenoyl-L-cysteine (R04231, EC 6.3.2.5). Catalysed by phosphopantothenoylcysteine decarboxylase / phosphopantothenate---cysteine ligase: coaBC (Q8Z05_19385).
Step 3: (R)-4'-Phosphopantothenoyl-L-cysteine <=> Pantetheine 4'-phosphate. (R)-4'-Phosphopantothenoyl-L-cysteine <=> Pantetheine 4'-phosphate + CO2 (R03269, EC 4.1.1.36). Catalysed by phosphopantothenoylcysteine decarboxylase / phosphopantothenate---cysteine ligase: coaBC.
Step 4: Pantetheine 4'-phosphate <=> Dephospho-CoA. ATP + Pantetheine 4'-phosphate <=> Diphosphate + Dephospho-CoA (R03035, EC 2.7.7.3). Catalysed by pantetheine-phosphate adenylyltransferase: coaD (Q8Z05_20665).
Step 5: Dephospho-CoA <=> CoA. ATP + Dephospho-CoA <=> ADP + CoA (R00130, EC 2.7.1.24). Catalysed by dephospho-CoA kinase: coaE (Q8Z05_18295).

[Adenine ribonucleotide biosynthesis, IMP => ADP,ATP (module M00049, complete in this genome)]
Step 1: IMP <=> N6-(1,2-Dicarboxyethyl)-AMP. GTP + IMP + L-Aspartate <=> GDP + Orthophosphate + N6-(1,2-Dicarboxyethyl)-AMP (R01135, EC 6.3.4.4). Catalysed by adenylosuccinate synthase: Q8Z05_10605.
Step 2: N6-(1,2-Dicarboxyethyl)-AMP <=> AMP. N6-(1,2-Dicarboxyethyl)-AMP <=> Fumarate + AMP (R01083, EC 4.3.2.2). Catalysed by adenylosuccinate lyase: purB.
Step 3: AMP <=> ADP. ATP + AMP <=> 2 ADP (R00127, EC 2.7.4.3). Catalysed by adenylate kinase: Q8Z05_01645, Q8Z05_04710, Q8Z05_04785, Q8Z05_11170, Q8Z05_16720.
Step 4: ADP <=> ATP. ATP + NDP <=> ADP + Nucleoside triphosphate (R00331, EC 2.7.4.6). Catalysed by nucleoside-diphosphate kinase: ndk.

[C1-unit interconversion, prokaryotes (module M00140, complete in this genome)]
Step 1: Tetrahydrofolate <=> 5,10-Methylenetetrahydrofolate. Reaction R00945 (glyA), as in step 4 of module M00975.
Step 2: 5,10-Methylenetetrahydrofolate <=> 5,10-Methenyltetrahydrofolate. 5,10-Methylenetetrahydrofolate + NADP+ <=> 5,10-Methenyltetrahydrofolate + NADPH (R01220, EC 1.5.1.5). Catalysed by methylenetetrahydrofolate dehydrogenase (NADP+) / methenyltetrahydrofolate cyclohydrolase: Q8Z05_05550, Q8Z05_13435.
Step 3: 5,10-Methenyltetrahydrofolate <=> 10-Formyltetrahydrofolate. 5,10-Methenyltetrahydrofolate + H2O <=> 10-Formyltetrahydrofolate + H+ (R01655, EC 3.5.4.9). Catalysed by methylenetetrahydrofolate dehydrogenase (NADP+) / methenyltetrahydrofolate cyclohydrolase: Q8Z05_05550, Q8Z05_13435; methenyltetrahydrofolate cyclohydrolase: Q8Z05_05545.
Step 4: 10-Formyltetrahydrofolate <=> Tetrahydrofolate. Tetrahydrofolate + Formate + ATP <=> ADP + Orthophosphate + 10-Formyltetrahydrofolate (R00943, EC 6.3.4.3). Catalysed by formate--tetrahydrofolate ligase: Q8Z05_01365.

[Formaldehyde assimilation, ribulose monophosphate pathway (module M00345, complete in this genome)]
Step 1: D-Ribulose 5-phosphate + Formaldehyde <=> D-arabino-Hex-3-ulose 6-phosphate (R05338, EC 4.1.2.43). Catalysed by 3-hexulose-6-phosphate synthase: hxlA (Q8Z05_05505).
Step 2: D-arabino-Hex-3-ulose 6-phosphate <=> D-Fructose 6-phosphate (R05339, EC 5.3.1.27). Catalysed by 6-phospho-3-hexuloisomerase: hxlB (Q8Z05_05510).
Step 3: D-Fructose 6-phosphate <=> D-Fructose 1,6-bisphosphate. Reaction R00756 (Q8Z05_09215, Q8Z05_01895), as in step 3 of module M00001.
Step 4: D-Fructose 1,6-bisphosphate <=> D-Glyceraldehyde 3-phosphate. Reaction R01068 (fbaA), as in step 4 of module M00001.

[Histidine degradation, histidine => N-formiminoglutamate => glutamate (module M00045, complete in this genome)]
Step 1: L-Histidine <=> Urocanate. L-Histidine <=> Urocanate + Ammonia (R01168, EC 4.3.1.3). Catalysed by histidine ammonia-lyase: Q8Z05_06345, hutH (Q8Z05_09950).
Step 2: Urocanate <=> 4-Imidazolone-5-propanoate. 4-Imidazolone-5-propanoate <=> Urocanate + H2O (R02914, EC 4.2.1.49). Catalysed by urocanate hydratase: Q8Z05_09945.
Step 3: 4-Imidazolone-5-propanoate <=> N-Formimino-L-glutamate. 4-Imidazolone-5-propanoate + H2O <=> N-Formimino-L-glutamate (R02288, EC 3.5.2.7). Catalysed by imidazolonepropionase: hutI (Q8Z05_14405).
Step 4: N-Formimino-L-glutamate <=> N-Formyl-L-glutamate. Reaction R02286. No gene is listed for this step.
Step 5: N-Formyl-L-glutamate <=> L-Glutamate. Reaction R00525. No gene is listed for this step.
- Alternative to steps 4-5: N-Formimino-L-glutamate <=> L-Glutamate. N-Formimino-L-glutamate + H2O <=> L-Glutamate + Formamide (R02285, EC 3.5.3.8). Catalysed by formiminoglutamase: hutG (Q8Z05_09985).

[UDP-Glc biosynthesis, Glc => UDP-Glc (module M00549, complete in this genome)]
Step 1: alpha-D-Glucose <=> alpha-D-Glucose 6-phosphate. Reaction R01786 (Q8Z05_15525), as in step 1 of module M00001. Alternatively: Reaction R02189 (Q8Z05_15720, Q8Z05_16535), as in step 1 of module M00001.
Step 2: alpha-D-Glucose 6-phosphate <=> D-Glucose 1-phosphate. D-Glucose 1-phosphate <=> alpha-D-Glucose 6-phosphate (R00959, EC 5.4.2.2). Catalysed by phosphoglucomutase: pgm (Q8Z05_08715).
Step 3: D-Glucose 1-phosphate <=> UDP-glucose. UTP + D-Glucose 1-phosphate <=> Diphosphate + UDP-glucose (R00289, EC 2.7.7.9). Catalysed by UTP--glucose-1-phosphate uridylyltransferase: galU (Q8Z05_01170), galU (Q8Z05_03000).

[Betaine biosynthesis, choline => betaine (module M00555, complete in this genome)]
Step 1: Choline <=> Betaine aldehyde. Choline + Oxygen <=> Betaine aldehyde + Hydrogen peroxide (R01022, EC 1.1.3.17). Catalysed by choline oxidase: Q8Z05_05075.
Step 2: Betaine aldehyde <=> Betaine. Betaine aldehyde + NAD+ + H2O <=> Betaine + NADH + 2 H+ (R02565, EC 1.2.1.8). Catalysed by betaine-aldehyde dehydrogenase: Q8Z05_02375, Q8Z05_05070, Q8Z05_09875. Alternatively: Betaine aldehyde + NADP+ + H2O <=> Betaine + NADPH + 2 H+ (R02566, EC 1.2.1.8). Catalysed by betaine-aldehyde dehydrogenase: Q8Z05_02375, Q8Z05_05070, Q8Z05_09875. Alternatively: Betaine aldehyde + Oxygen + H2O <=> Betaine + Hydrogen peroxide (R08211, EC 1.1.3.17). Catalysed by choline oxidase: Q8Z05_05075.

[Glycine cleavage system (module M00621, complete in this genome)]
Step 1: Glycine + Lipoylprotein <=> [Protein]-S8-aminomethyldihydrolipoyllysine + CO2 (R03425, EC 1.4.4.2). Catalysed by glycine cleavage system P protein (glycine dehydrogenase): gcvP (Q8Z05_11790).
Step 2: [Protein]-S8-aminomethyldihydrolipoyllysine + Tetrahydrofolate <=> Dihydrolipoylprotein + 5,10-Methylenetetrahydrofolate + Ammonia (R04125, EC 2.1.2.10). Catalysed by glycine cleavage system T protein (aminomethyltransferase): gcvT (Q8Z05_11795).
Step 3: Dihydrolipoylprotein <=> Lipoylprotein. Dihydrolipoylprotein + NAD+ <=> Lipoylprotein + NADH + H+ (R03815, EC 1.8.1.4). Catalysed by dihydrolipoyl dehydrogenase: lpdA.
Step 4: From the substrate of step 2: Glycine + Tetrahydrofolate <=> Ammonia + 5,10-Methylenetetrahydrofolate. Glycine + Tetrahydrofolate + NAD+ <=> 5,10-Methylenetetrahydrofolate + Ammonia + CO2 + NADH + H+ (R01221, EC 1.4.1.27). Catalysed by glycine cleavage system P protein (glycine dehydrogenase): gcvP; dihydrolipoyl dehydrogenase: lpdA; glycine cleavage system T protein (aminomethyltransferase): gcvT; glycine cleavage system H protein: gcvH (Q8Z05_11800), gcvH (Q8Z05_15485).

[Galactose degradation, Leloir pathway, galactose => alpha-D-glucose-1P (module M00632, complete in this genome)]
Step 1: D-Galactose <=> alpha-D-Galactose (R10619, EC 5.1.3.3). Catalysed by aldose 1-epimerase: Q8Z05_13665, Q8Z05_20315.
Step 2: alpha-D-Galactose <=> alpha-D-Galactose 1-phosphate. ATP + alpha-D-Galactose <=> ADP + alpha-D-Galactose 1-phosphate (R01092, EC 2.7.1.6). Catalysed by galactokinase: galK (Q8Z05_13655).
Step 3: alpha-D-Galactose 1-phosphate + UDP-glucose <=> UDP-alpha-D-galactose + D-Glucose 1-phosphate. UDP-glucose + alpha-D-Galactose 1-phosphate <=> D-Glucose 1-phosphate + UDP-alpha-D-galactose (R00955, EC 2.7.7.12). Catalysed by UDPglucose--hexose-1-phosphate uridylyltransferase: galT (Q8Z05_13660).
Step 4: UDP-alpha-D-galactose <=> UDP-glucose. UDP-glucose <=> UDP-alpha-D-galactose (R00291, EC 5.1.3.2). Catalysed by UDP-glucose 4-epimerase: galE (Q8Z05_00205), galE (Q8Z05_00920), Q8Z05_09820, Q8Z05_13990.

[Leucine biosynthesis, 2-oxoisovalerate => 2-oxoisocaproate (module M00432, complete in this genome)]
Step 1: 3-Methyl-2-oxobutanoic acid + Acetyl-CoA <=> alpha-Isopropylmalate. alpha-Isopropylmalate + CoA <=> Acetyl-CoA + 3-Methyl-2-oxobutanoic acid + H2O (R01213, EC 2.3.3.13). Catalysed by 2-isopropylmalate synthase: leuA (Q8Z05_19220).
Step 2: alpha-Isopropylmalate => (2R,3S)-3-Isopropylmalate. alpha-Isopropylmalate <=> 2-Isopropylmaleate + H2O (R03968, EC 4.2.1.33). Catalysed by 3-isopropylmalate/(R)-2-methylmalate dehydratase large subunit: leuC (Q8Z05_20735); 3-isopropylmalate/(R)-2-methylmalate dehydratase small subunit: leuD (Q8Z05_20730). Then: (2R,3S)-3-Isopropylmalate <=> 2-Isopropylmaleate + H2O (R04001, EC 4.2.1.33). Catalysed by 3-isopropylmalate/(R)-2-methylmalate dehydratase large subunit: leuC; 3-isopropylmalate/(R)-2-methylmalate dehydratase small subunit: leuD.
Step 3: (2R,3S)-3-Isopropylmalate <=> 4-Methyl-2-oxopentanoate. (2R,3S)-3-Isopropylmalate + NAD+ <=> (2S)-2-Isopropyl-3-oxosuccinate + NADH + H+ (R04426, EC 1.1.1.85). Catalysed by 3-isopropylmalate dehydrogenase: Q8Z05_20805. Then: 4-Methyl-2-oxopentanoate + CO2 <=> (2S)-2-Isopropyl-3-oxosuccinate (R01652). Non-enzymatic.

[dTDP-L-Rha biosynthesis, Glc-1P => dTDP-L-Rha (module M00793, complete in this genome)]
Step 1: D-Glucose 1-phosphate <=> dTDP-glucose. dTTP + D-Glucose 1-phosphate <=> Diphosphate + dTDP-glucose (R02328, EC 2.7.7.24). Catalysed by glucose-1-phosphate thymidylyltransferase: rfbA (Q8Z05_00275).
Step 2: dTDP-glucose <=> dTDP-4-oxo-6-deoxy-D-glucose. dTDP-glucose <=> dTDP-4-oxo-6-deoxy-D-glucose + H2O (R06513, EC 4.2.1.46). Catalysed by dTDP-glucose 4,6-dehydratase: rfbB (Q8Z05_00270).
Step 3: dTDP-4-oxo-6-deoxy-D-glucose <=> dTDP-4-dehydro-beta-L-rhamnose (R06514, EC 5.1.3.13). Catalysed by dTDP-4-dehydrorhamnose 3,5-epimerase/reductase: Q8Z05_00265.
Step 4: dTDP-4-dehydro-beta-L-rhamnose <=> dTDP-L-rhamnose. dTDP-L-rhamnose + NADP+ <=> dTDP-4-dehydro-beta-L-rhamnose + NADPH + H+ (R02777, EC 1.1.1.133). Catalysed by dTDP-4-dehydrorhamnose 3,5-epimerase/reductase: Q8Z05_00265.

[Lipoic acid biosynthesis, plants and bacteria, octanoyl-ACP => dihydrolipoyl-E2/H (module M00881, complete in this genome)]
Step 1: Octanoyl-[acp] <=> [Lipoyl-carrier protein E2]-N6-octanoyl-L-lysine. Octanoyl-[acp] + Lipoyl-carrier protein E2 <=> [Lipoyl-carrier protein E2]-N6-octanoyl-L-lysine + Acyl-carrier protein (R12427, EC 2.3.1.181). Catalysed by lipoyl(octanoyl) transferase: lipB (Q8Z05_15795).
Step 2: [Lipoyl-carrier protein E2]-N6-octanoyl-L-lysine <=> Enzyme N6-(dihydrolipoyl)lysine. [Lipoyl-carrier protein E2]-N6-octanoyl-L-lysine + [Fe-S] cluster scaffold protein carrying a [4Fe-4S]2+ cluster + 2 S-Adenosyl-L-methionine + 2 Reduced [2Fe-2S] ferredoxin + 8 H+ <=> Enzyme N6-(dihydrolipoyl)lysine + [Fe-S] cluster scaffold protein + 2 Hydrogen sulfide + 4 Fe2+ + 2 L-Methionine + 2 5'-Deoxyadenosine + 2 Oxidized [2Fe-2S] ferredoxin (R12423, EC 2.8.1.8). Catalysed by lipoyl synthase: lipA (Q8Z05_08350), lipA (Q8Z05_15790).
Step 3: From the substrate of step 1: Octanoyl-[acp] <=> [Glycine cleavage system H]-N6-octanoyl-L-lysine. Octanoyl-[acp] + Glycine cleavage system H <=> [Glycine cleavage system H]-N6-octanoyl-L-lysine + Acyl-carrier protein (R12428, EC 2.3.1.181). Catalysed by lipoyl(octanoyl) transferase: lipB.
Step 4: [Glycine cleavage system H]-N6-octanoyl-L-lysine <=> Dihydrolipoylprotein. [Glycine cleavage system H]-N6-octanoyl-L-lysine + [Fe-S] cluster scaffold protein carrying a [4Fe-4S]2+ cluster + 2 S-Adenosyl-L-methionine + 2 Reduced [2Fe-2S] ferredoxin + 8 H+ <=> Dihydrolipoylprotein + [Fe-S] cluster scaffold protein + 2 Hydrogen sulfide + 4 Fe2+ + 2 L-Methionine + 2 5'-Deoxyadenosine + 2 Oxidized [2Fe-2S] ferredoxin (R12424, EC 2.8.1.8). Catalysed by lipoyl synthase: lipA.

[Serine biosynthesis, glycerate-3P => serine (module M00020, complete in this genome)]
Step 1: 3-Phospho-D-glycerate <=> 3-Phosphonooxypyruvate. 3-Phospho-D-glycerate + NAD+ <=> 3-Phosphonooxypyruvate + NADH + H+ (R01513, EC 1.1.1.95). Catalysed by D-3-phosphoglycerate dehydrogenase / 2-oxoglutarate reductase: serA (Q8Z05_20835).
Step 2: 3-Phosphonooxypyruvate <=> O-Phospho-L-serine. O-Phospho-L-serine + 2-Oxoglutarate <=> 3-Phosphonooxypyruvate + L-Glutamate (R04173, EC 2.6.1.52). Catalysed by phosphoserine aminotransferase: serC (Q8Z05_11935).
Step 3: O-Phospho-L-serine <=> L-Serine. O-Phospho-L-serine + H2O <=> L-Serine + Orthophosphate (R00582, EC 3.1.3.3). Catalysed by phosphoserine phosphatase: serB (Q8Z05_18565).

[Proline biosynthesis, glutamate => proline (module M00015, complete in this genome)]
Step 1: L-Glutamate <=> L-Glutamyl 5-phosphate. ATP + L-Glutamate <=> ADP + L-Glutamyl 5-phosphate (R00239, EC 2.7.2.11). Catalysed by glutamate 5-kinase: proB (Q8Z05_20080).
Step 2: L-Glutamyl 5-phosphate <=> L-Glutamate 5-semialdehyde. L-Glutamate 5-semialdehyde + Orthophosphate + NADP+ <=> L-Glutamyl 5-phosphate + NADPH + H+ (R03313, EC 1.2.1.41). Catalysed by glutamate-5-semialdehyde dehydrogenase: Q8Z05_20075.
Step 3: L-Glutamate 5-semialdehyde <=> (S)-1-Pyrroline-5-carboxylate. L-Glutamate 5-semialdehyde <=> (S)-1-Pyrroline-5-carboxylate + H2O (R03314). Non-enzymatic.
Step 4: (S)-1-Pyrroline-5-carboxylate <=> L-Proline. L-Proline + NADP+ <=> (S)-1-Pyrroline-5-carboxylate + NADPH + H+ (R01251, EC 1.5.1.2). Catalysed by pyrroline-5-carboxylate reductase: proC (Q8Z05_03710).

[Assimilatory nitrate reduction, nitrate => ammonia (module M00531, complete in this genome)]
Step 1: Nitrate <=> Nitrite. Nitrite + Acceptor + H2O <=> Nitrate + Reduced acceptor (R00798, EC 1.7.99.-). Catalysed by assimilatory nitrate reductase electron transfer subunit: Q8Z05_14175; nitrate reductase / nitrite oxidoreductase, alpha subunit: Q8Z05_09655; nitrate reductase / nitrite oxidoreductase, beta subunit: narH (Q8Z05_09660); assimilatory nitrate reductase catalytic subunit: Q8Z05_14180; nitrate reductase gamma subunit: narI (Q8Z05_09670).
